Phosphonate and phosphinate metabolism in Lactiplantibacillus plantarum
Subsystem of Lactobacillus plantarum strain RI-189 (Tjmoutinho/Lactobacillus), a genome-scale metabolic model of Lactiplantibacillus plantarum. It holds 3 reactions and 3 genes.
The model file names no subsystems; reactions are grouped by the subsystem or pathway that their identifiers have in BiGG, VMH, KEGG or MetaCyc, so a group may be only a fragment of its pathway.

1. CTP:ethanolamine-phosphate cytidylyltransferase (rxn02961_c), EC 2.7.7.14
   CTP + Ciliatine <=> PPi + H+ + CMPciliatine  (cytosol)
   Genes: 1590_._362_._peg_._2916

2. (2-Aminoethyl)phosphonate:pyruvate aminotransferase (rxn02900_c), EC 2.6.1.37
   Pyruvate + Ciliatine <=> L-Alanine + Phosphonoacetaldehyde  (cytosol)
   Genes: 1590_._362_._peg_._836

3. 2-Phosphonoacetaldehyde phosphonohydrolase (rxn00537_c), EC 3.11.1.1
   H2O + Phosphonoacetaldehyde => Phosphate + H+ + Acetaldehyde  (cytosol)
   Genes: 1590_._362_._peg_._837